Glyoxylate and dicarboxylate metabolism in Escherichia coli M863
Subsystem of AGORA2 Escherichia coli M863, a genome-scale metabolic model of Escherichia coli M863, version 2.01. It holds 20 reactions and 42 genes.

1. 2-Hydroxy-3-oxoadipate glyoxylate-lyase (carboxylating) (2H3OGL)
   2-Hydroxy-3-oxoadipate + CO2 <=> 2-Oxoglutarate + glyoxylate + H+  (cytosol)
   Genes: ERJG_RS20310

2. glyoxalate carboligase (GLXCL), EC 4.1.1.47
   2 glyoxylate + H+ => 2-Hydroxy-3-oxopropanoate + CO2  (cytosol)
   Genes: WP_001355189.1 or ERJG_RS06520
   MetaNetX MNXR2736

3. hydroxypyruvate isomerase (HPYRI), EC 5.3.1.22
   3-hydroxypyruvate <=> 2-Hydroxy-3-oxopropanoate  (cytosol)
   Genes: WP_000943562.1 or ERJG_RS14935 or ERJG_RS06515
   MetaNetX MNXR3014

4. tartronate semialdehyde reductase irreversible (TRSAR)
   2-Hydroxy-3-oxopropanoate + H+ + NADH => D-glycerate + NAD+  (cytosol)
   Genes: (WP_000765850.1 or WP_001303675.1 or ERJG_RS06510 or ERJG_RS12925) or (WP_001303675.1 or WP_000765850.1 or ERJG_RS12925 or ERJG_RS06510)

5. Glycerate Kinase (GLYCK2), EC 2.7.1.165, 2.7.1.31
   ATP + D-glycerate => D-Glycerate 2-phosphate + ADP + H+  (cytosol)
   Genes: WP_001354695.1 or ERJG_RS23495 or ERJG_RS19570
   KEGG R08572; MetaNetX MNXR100329

6. tartronate semialdehyde reductase, NADP (TRSARry), EC 1.1.1.60
   2-Hydroxy-3-oxopropanoate + H+ + NADPH <=> D-glycerate + NADP+  (cytosol)
   Genes: (WP_001303675.1 or WP_000765850.1 or ERJG_RS12925 or ERJG_RS06510) or (WP_001303675.1 or WP_000765850.1 or ERJG_RS12925 or ERJG_RS06510)
   MetaNetX MNXR6034

7. Glyoxylate Oxidase (GLXO1)
   glyoxylate + H2O + NAD+ => 2 H+ + NADH + oxalate(2-)  (cytosol)
   Genes: WP_001075728.1 or WP_000183976.1 or WP_000153502.1
   MetaNetX MNXR100304

8. Formyl-CoA transferase (FORMCOAT), EC 2.8.3.16
   formyl-CoA(4-) + H+ + oxalate(2-) => Formate + oxalyl-CoA  (cytosol)
   Genes: WP_000106772.1

9. Formate Dehydrogenase (FDH), EC 1.2.1.2
   Formate + NAD+ => CO2 + NADH  (cytosol)
   Genes: (ERJG_RS02545 or ERJG_RS00950) or ERJG_RS02560 or ERJG_RS02550 or ERJG_RS02405 or (ERJG_RS03025 or ERJG_RS0126520 or ERJG_RS03030) or ERJG_RS03040 or (ERJG_RS03035 or ERJG_RS00945) or ERJG_RS03020
   Rhea 15988; KEGG R00519; MetaNetX MNXR99475

10. Glyoxylate synthase, reversible (GLXS), EC 2.3.3.9
   CoA + H+ + L-malate <=> Acetyl-CoA + glyoxylate + H2O  (cytosol)
   Genes: 656420.3.2184_45.peg or 656420.3.3027_44.peg
   MetaNetX MNXR3388

11. lacaldehyde reductase (S-propane-1,2-diol forming) (LCARS), EC 1.1.1.77
   H+ + (S)-lactaldehyde + NADH <=> (S)-propane-1,2-diol + NAD+  (cytosol)
   Genes: (WP_000013601.1 or ERJG_RS14620) or (ERJG_RS14620 or WP_000013601.1)
   Rhea 15936; KEGG R02258; MetaNetX MNXR95714

12. Phosphoglycolate Phosphatase (PGLYCP), EC 3.1.3.18
   2-phosphonatoglycolate(3-) + H2O => glycolate + phosphate  (cytosol)
   Genes: WP_001031720.1 or ERJG_RS11775
   MetaNetX MNXR4193

13. Glycolate oxidase (GLYCTO1), EC 1.1.3.15
   glycolate + O2 => glyoxylate + Hydrogen peroxide  (cytosol)
   Genes: ERJG_RS13650 and unknown gene
   Rhea 25314; KEGG R00475; MetaNetX MNXR100338

14. Glycolate oxidase (GLYCTO2), EC 1.1.3.15
   glycolate + Ubiquinone-8 => glyoxylate + Ubiquinol-8  (cytosol)
   Genes: ERJG_RS13655 and ERJG_RS13650 and ERJG_RS13660
   MetaNetX MNXR55600

15. Glycolate oxidase (GLYCTO3), EC 1.1.3.15
   glycolate + Menaquinone 8 => glyoxylate + Menaquinol 8  (cytosol)
   Genes: ERJG_RS13655 and ERJG_RS13650 and ERJG_RS13660
   MetaNetX MNXR69173

16. Glycolate oxidase (GLYCTO4), EC 1.1.3.15
   2-Demethylmenaquinone 8 + glycolate => 2-Demethylmenaquinol 8 + glyoxylate  (cytosol)
   Genes: ERJG_RS13660 and ERJG_RS13650 and ERJG_RS13655
   MetaNetX MNXR69174

17. (R,R)-tartrate carboxy-lyase (D-glycerate-forming), irreversible (TARCGLYLi)
   H+ + L-tartrate => CO2 + D-glycerate  (cytosol)
   Genes: ERJG_RS22710 and ERJG_RS22710

18. L(+)-tartrate dehydratase (TARTD), EC 4.2.1.32
   L-tartrate => H2O + Oxaloacetate  (cytosol)
   Genes: ERJG_RS13225 or ERJG_RS13230
   MetaNetX MNXR8544

19. tartrate dehydrogenase (TARTRDH), EC 1.1.1.93
   NAD+ + L-tartrate <=> H+ + NADH + Oxaloglycolate  (cytosol)
   Genes: (ERJG_RS22710 and ERJG_RS22710) or (ERJG_RS22710 or WP_000978481.1)
   MetaNetX MNXR93883

20. meso-Tartaric acid:NAD+ oxidoreductase (TARTRDH2), EC 1.1.1.93
   NAD+ + meso-Tartrate <=> H+ + NADH + Oxaloglycolate  (cytosol)
   Genes: (ERJG_RS22710 and ERJG_RS22710) or (ERJG_RS22710 or WP_000978481.1)
   MetaNetX MNXR7120

Genes: ERJG_RS20310, ERJG_RS02545, ERJG_RS00950, ERJG_RS02560, ERJG_RS02550, ERJG_RS02405, ERJG_RS03025, ERJG_RS0126520, ERJG_RS03030, ERJG_RS03040, ERJG_RS03035, ERJG_RS00945, ERJG_RS03020, WP_000106772.1, WP_001355189.1, ERJG_RS06520, WP_001075728.1, WP_000183976.1, WP_000153502.1, 656420.3.2184_45.peg, 656420.3.3027_44.peg, WP_001354695.1, ERJG_RS23495, ERJG_RS19570, ERJG_RS13650, ERJG_RS13655, ERJG_RS13660, WP_000943562.1, ERJG_RS14935, ERJG_RS06515, WP_000013601.1, ERJG_RS14620, WP_001031720.1, ERJG_RS11775, ERJG_RS22710, ERJG_RS13225, ERJG_RS13230, WP_000978481.1, WP_000765850.1, WP_001303675.1, ERJG_RS06510, ERJG_RS12925